# Cardiolipin Biosynthesis CL(14:0/18:1(9Z)/20:0/20:4(5Z,8Z,11Z,14Z)) (SMP0083117, PW084135)

Organism: Caenorhabditis elegans
Category: Metabolic

## Reactions and transport
1. NADH + Dihydroxyacetone phosphate + Hydrogen Ion => NAD + Glycerol 3-phosphate; catalyst: Glycerol-3-phosphate dehydrogenase [NAD(+)], cytoplasmic (gpdh-2)
2. Tetradecanoyl-CoA + Glycerol 3-phosphate => Coenzyme A + LPA(14:0/0:0); catalyst: Probable glycerol-3-phosphate acyltransferase, mitochondrial (acl-6)
3. Oleoyl-CoA + LPA(14:0/0:0) => Coenzyme A + PA(14:0/18:1(9Z)); catalyst: Putative 1-acyl-sn-glycerol-3-phosphate acyltransferase acl-1 (acl-1)
4. Transport: PA(14:0/18:1(9Z)) [Mitochondrial Outer Membrane] => PA(14:0/18:1(9Z)) [Mitochondrial Inner Membrane]
5. Cytidine triphosphate + PA(14:0/18:1(9Z)) => CDP-DG(14:0/18:1(9Z)) + Pyrophosphate; catalyst: Phosphatidate cytidylyltransferase (cdgs-1); EC 2.7.7.41
6. CDP-DG(14:0/18:1(9Z)) + Glycerol 3-phosphate => Cytidine monophosphate + PGP(14:0/18:1(9Z)); catalyst: CDP-diacylglycerol--glycerol-3-phosphate 3-phosphatidyltransferase (pgs-1); EC 2.7.8.5
7. Water + PGP(14:0/18:1(9Z)) => PG(14:0/18:1(9Z)) + Phosphate; catalyst: Uncharacterized protein (F13D11.3)
8. PG(14:0/18:1(9Z)) + CDP-DG(20:0/20:4(5Z,8Z,11Z,14Z)) => Cytidine monophosphate + CL(14:0/18:1(9Z)/20:0/20:4(5Z,8Z,11Z,14Z)); catalyst: Probable cardiolipin synthase (CMP-forming) (crls-1)

## Linked pathways
Glycolysis via Dihydroxyacetone phosphate

## Proteins
Probable glycerol-3-phosphate dehydrogenase 2 (gpdh-2, P34517); Probable cardiolipin synthase (CMP-forming) (crls-1, O01916); Uncharacterized protein (F13D11.3, Q19388); CDP-diacylglycerol--glycerol-3-phosphate 3-phosphatidyltransferase (pgs-1, Q9BL79); Phosphatidate cytidylyltransferase (cdgs-1, P53439); Putative 1-acyl-sn-glycerol-3-phosphate acyltransferase acl-1 (acl-1, Q93841); Probable glycerol-3-phosphate acyltransferase, mitochondrial (acl-6, Q22949)

## Metabolites
CDP-DG(14:0/18:1(9Z)); CDP-DG(20:0/20:4(5Z,8Z,11Z,14Z)); CL(14:0/18:1(9Z)/20:0/20:4(5Z,8Z,11Z,14Z)); Coenzyme A; Cytidine monophosphate; Cytidine triphosphate; Dihydroxyacetone phosphate; Glycerol 3-phosphate; Hydrogen Ion; LPA(14:0/0:0); NAD; NADH; Oleoyl-CoA; PA(14:0/18:1(9Z)); PG(14:0/18:1(9Z)); PGP(14:0/18:1(9Z)); Phosphate; Pyrophosphate; Tetradecanoyl-CoA; Water

## Description
Cardiolipin (CL) is an important component of the inner mitochondrial membrane where it constitutes about 20% of the total lipid composition. It is essential for the optimal function of numerous enzymes that are involved in mitochondrial energy metabolism (Wikipedia). Cardiolipin biosynthesis occurs mainly in the mitochondria, but there also exists an alternative synthesis route for CDP-diacylglycerol that takes place in the endoplasmic reticulum. This second route may supplement this pathway. All membrane-localized enzymes are coloured dark green in the image. First, dihydroxyacetone phosphate (or glycerone phosphate) from glycolysis is used by the cytosolic enzyme glycerol-3-phosphate dehydrogenase [NAD(+)] to synthesize sn-glycerol 3-phosphate. Second, the mitochondrial outer membrane enzyme glycerol-3-phosphate acyltransferase esterifies an acyl-group to the sn-1 position of sn-glycerol 3-phosphate to form 1-acyl-sn-glycerol 3-phosphate (lysophosphatidic acid or LPA). Third, the enzyme 1-acyl-sn-glycerol-3-phosphate acyltransferase converts LPA into phosphatidic acid (PA or 1,2-diacyl-sn-glycerol 3-phosphate) by esterifying an acyl-group to the sn-2 position of the glycerol backbone. PA is then transferred to the inner mitochondrial membrane to continue cardiolipin synthesis. Fourth, magnesium-dependent phosphatidate cytidylyltransferase catalyzes the conversion of PA into CDP-diacylglycerol. Fifth, CDP-diacylglycerol--glycerol-3-phosphate 3-phosphatidyltransferase synthesizes phosphatidylglycerophosphate (PGP). Sixth, phosphatidylglycerophosphatase and protein-tyrosine phosphatase dephosphorylates PGP to form phosphatidylglycerol (PG). Last, cardiolipin synthase catalyzes the synthesis of cardiolipin by transferring a phosphatidyl group from a second CDP-diacylglycerol to PG.